One subsystem of LPL_AU3 (Devlin-Moyer/macaw), a genome-scale metabolic model of Lactiplantibacillus plantarum WCFS1: 295 reactions and 289 genes (part 1 of 2).

- Deoxyadenosine + Phosphate <=> 2-Deoxy-D-ribose 1-phosphate + Adenine in the cytosol. Purine-nucleoside phosphorylase (Deoxyadenosine) (EC 2.4.2.1), encoded by lp_0125.
- Adenine + 5-Phospho-alpha-D-ribose 1-diphosphate => Diphosphate + AMP C10H12N5O7P in the cytosol. Adenine phosphoribosyltransferase (EC 2.4.2.7, 2.4.2.8), encoded by lp_2086.
- Phosphate + Adenosine <=> Adenine + Alpha-D-Ribose 1-phosphate in the cytosol. Purine-nucleoside phosphorylase (Adenosine) (EC 2.4.2.1), encoded by (lp_2181) or (lp_0125).
- Phosphate + N Ribosylnicotinamide C11H15N2O5 <=> Alpha-D-Ribose 1-phosphate + H+ + Nicotinamide in the cytosol. Purine nucleoside phosphorylase (EC 2.4.2, 2.4.2.1), encoded by lp_0125.
- Xanthosine + Phosphate <=> Alpha-D-Ribose 1-phosphate + Xanthine in the cytosol. Purine-nucleoside phosphorylase (Xanthosine) (EC 2.4.2.-, 2.4.2.1), encoded by lp_0125.
- 5-Phospho-alpha-D-ribose 1-diphosphate + Xanthine => Xanthosine 5'-phosphate + Diphosphate in the cytosol. Xanthine phosphoribosyltransferase (EC 2.4.2.22, 2.4.2.8), encoded by (lp_0546) or (lp_1139).
- Xanthosine 5'-phosphate + H2O => Xanthosine + Phosphate in the cytosol. 5'-nucleotidase (XMP) (EC 3.1.3.5), encoded by lp_3400.
- ATP C10H12N5O13P3 + DAMP C10H12N5O6P <=> DADP C10H12N5O9P2 + ADP C10H12N5O10P2 in the cytosol. Deoxyadenylate kinase (EC 2.7.4.11, 2.7.4.13, 2.7.4.3), encoded by lp_1058.
- ATP C10H12N5O13P3 + DADP C10H12N5O9P2 <=> ADP C10H12N5O10P2 + DATP C10H12N5O12P3 in the cytosol. Nucleoside-diphosphate kinase (ATP:dADP) (EC 2.7.4.6), encoded by (lp_1058) or (lp_0242).
- NAD+ + L-Lactate <=> H+ + NADH + Pyruvate in the cytosol. L-lactate dehydrogenase (EC 1.1.1.27), encoded by (lp_0537) or (lp_1101) or (lp_3586).
- NAD+ + Pyruvate + CoA => CO2 + NADH + Acetyl-CoA in the cytosol. Pyruvate dehydrogenase (EC 1.2.1, 1.2.1.51, 1.2.4.1), encoded by (lp_2153 and lp_2151 and lp_2154 and lp_2152) or (lp_2153 and lp_2151 and lp_2152).
- Acetyl-CoA + ATP C10H12N5O13P3 + Bicarbonate => ADP C10H12N5O10P2 + Phosphate + Malonyl CoA C24H33N7O19P3S + H+ in the cytosol. Acetyl-CoA carboxylase (EC 6.4.1.2), encoded by (lp_1680 and lp_1678 and lp_1676 and lp_0591) or (lp_1678 and lp_1679 and lp_1676 and lp_1680) or (lp_1679 and lp_1676) or (lp_0362 and lp_1679) or (lp_1676 and lp_0591) or (lp_0362 and lp_0591) or (lp_1680 and lp_1679 and lp_1678 and lp_1676 and lp_0854) or (lp_1680 and lp_1678 and lp_1676 and lp_0854 and lp_0337) or (lp_1679 and lp_1678 and lp_1676 and lp_0854 and lp_0337) or (lp_1678 and lp_1676 and lp_0854 and lp_0337) or (lp_1679 and lp_1678 and lp_1680 and lp_0854 and lp_0337) or (lp_1678 and lp_1680 and lp_0854 and lp_0337) or (lp_1679 and lp_1678 and lp_0854 and lp_0337) or (lp_1678 and lp_0854 and lp_0337) or (lp_1679 and lp_1680 and lp_1676 and lp_0854 and lp_0337) or (lp_1680 and lp_1676 and lp_0854 and lp_0337) or (lp_1679 and lp_1676 and lp_0854 and lp_0337) or (lp_1676 and lp_0854 and lp_0337) or (lp_1679 and lp_1680 and lp_0854 and lp_0337) or (lp_1680 and lp_0854 and lp_0337) or (lp_1679 and lp_0854 and lp_0337) or (lp_0854 and lp_0337) or (lp_1680 and lp_1679 and lp_1678 and lp_1676 and lp_0337) or (lp_1680 and lp_1678 and lp_1676 and lp_0337) or (lp_1679 and lp_1678 and lp_1676 and lp_0337) or (lp_1678 and lp_1676 and lp_0337) or (lp_1679 and lp_1678 and lp_1680 and lp_0337) or (lp_1678 and lp_1680 and lp_0337) or (lp_1679 and lp_1678 and lp_0337) or (lp_1678 and lp_0337) or (lp_1679 and lp_1680 and lp_1676 and lp_0337) or (lp_1680 and lp_1676 and lp_0337) or (lp_1679 and lp_1676 and lp_0337) or (lp_1676 and lp_0337) or (lp_1679 and lp_1680 and lp_0337) or (lp_1680 and lp_0337) or (lp_1679 and lp_0337) or (lp_0337) or (lp_1679 and lp_2136 and lp_1680 and lp_1676) or (lp_0591 and lp_2136 and lp_1680 and lp_1676).
- CoA + H+ + Hydroxymethylglutaryl CoA C27H39N7O20P3S <=> Acetoacetyl-CoA + Acetyl-CoA + H2O in the cytosol. Hydroxymethylglutaryl CoA synthase (EC 2.3.3.10), encoded by lp_2067.
- L-Serine + Acetyl-CoA <=> CoA + O-Acetyl-L-serine in the cytosol. Serine O-acetyltransferase (EC 2.3.1.30), encoded by lp_0254.
- O-Acetyl-L-serine + Thiosulfate => Acetate + S-Sulfo-L-cysteine in the cytosol. O-acetyl-L-serine sulfhydrylase (EC 2.5.1.47), encoded by (lp_0256) or (lp_2634).
- Acetate + ATP C10H12N5O13P3 + CoA => AMP C10H12N5O7P + Diphosphate + Acetyl-CoA in the cytosol. Acetyl-CoA synthetase (EC 6.2.1.1), encoded by (lp_0578) or (lp_0581) or (lp_2019).
- L-Glutamate + Acetyl-CoA => N-Acetyl-L-glutamate + CoA + H+ in the cytosol. N-acetylglutamate synthase (EC 2.3.1.1), encoded by lp_0529.
- N-Acetyl-L-glutamate + ATP C10H12N5O13P3 => N-Acetyl-L-glutamyl 5-phosphate + ADP C10H12N5O10P2 in the cytosol. Acetylglutamate kinase (EC 2.7.2.8), encoded by lp_0530.
- NADP+ + Phosphate + N-Acetyl-L-glutamate 5-semialdehyde <=> H+ + NADPH + N-Acetyl-L-glutamyl 5-phosphate in the cytosol. N-acetyl-g-glutamyl-phosphate reductase (EC 1.2.1.38), encoded by lp_0528.
- CoA + S-Acetyldihydrolipoamide <=> Acetyl-CoA + Dihydrolipoamide C8H17NOS2 in the cytosol. Pyruvate dehydrogenase (dihydrolipoamide) reversible (EC 2.3.1.12, 2.3.1.168), encoded by lp_2152.
- H2O + 2,3,4,5-Tetrahydrodipicolinate + Acetyl-CoA => CoA + N-Acetyl-L-2-amino-6-oxopimelate in the cytosol. L-2,3,4,5-tetrahydrodipicolinate N2-acetyltransferase (EC 2.3.1.-, 2.3.1.89), encoded by lp_2264.
- L-Glutamate + N-Acetyl-L-2-amino-6-oxopimelate <=> 2-Oxoglutarate + N6-Acetyl-LL-2,6-diaminoheptanedioate in the cytosol. E N-acetyl-L,L-diaminopimelate aminotransferase (EC 2.6.1.-), encoded by lp_0531.
- N2-Acetyl-L-ornithine + 2-Oxoglutarate <=> L-Glutamate + N-Acetyl-L-glutamate 5-semialdehyde in the cytosol. Acetylornithine transaminase (EC 2.6.1.11), encoded by (lp_0531) or (lp_1721).
- H+ + L-Glutamate => 4-Aminobutanoate + CO2 in the cytosol. Glutamate Decarboxylase (EC 4.1.1.15), encoded by lp_3420.
- 2-Oxoglutarate + L-Aspartate <=> L-Glutamate + Oxaloacetate in the cytosol. Aspartate transaminase (EC 2.6.1.1), encoded by (lp_0710) or (lp_1280) or (lp_0874) or (lp_2684) or (lp_1739) or (lp_0339) or (lp_2057).
- 2-Oxoglutarate + L-Cysteate <=> L-Glutamate + 3-Sulfopyruvate in the cytosol. L-Cysteate:2-oxoglutarate aminotransferase (EC 2.6.1.1), encoded by lp_1739.
- TRNA (Glu) + ATP C10H12N5O13P3 + L-Glutamate => L-Glutamyl-tRNA(Glu) + AMP C10H12N5O7P + Diphosphate in the cytosol. Glutamyl-tRNA synthetase (EC 6.1.1, 6.1.1.17, 6.1.1.24), encoded by lp_0609.
- 2-Oxoglutarate + L-Phenylalanine <=> Phenylpyruvate + L-Glutamate in the cytosol. Phenylalanine transaminase (EC 2.6.1.1, 2.6.1.5, 2.6.1.57), encoded by (lp_1280) or (lp_1739) or (lp_2551) or (lp_2684) or (lp_0874) or (lp_0339) or (lp_2057) or (lp_2557) or (lp_2390).
- 2-Oxoglutarate + L-Valine <=> L-Glutamate + 3-Methyl-2-oxobutanoate in the cytosol. Valine transaminase (EC 2.6.1.42, 2.6.1.6), encoded by lp_2390.
- 4-Methylthio-2-oxobutanoate + L-Glutamate <=> H+ + L-Methionine + 2-Oxoglutarate in the cytosol. Methionine transaminase (EC 2.6.1.5, 2.6.1.57), encoded by lp_1280.
- 2-Oxoglutarate + H+ + 3-Sulfino-L-alanine => L-Glutamate + 3-Sulfinopyruvate in the cytosol. 3-sulfino-alanine transaminase (irreversible) (EC 2.6.1.1), encoded by lp_1739.
- 2-Oxoglutarate + L-Leucine <=> 4-Methyl-2-oxopentanoate + L-Glutamate in the cytosol. Leucine transaminase (EC 2.6.1.42, 2.6.1.6, 2.6.1.67), encoded by lp_2390.
- 4-Methyl-2-oxopentanoate + L-Glutamate => 2-Oxoglutarate + L-Leucine in the cytosol. Leucine transaminase (irreversible) (EC 2.6.1.42, 2.6.1.6, 2.6.1.67), encoded by lp_2390.
- Glyoxylate + L-Glutamate <=> Glycine + 2-Oxoglutarate in the cytosol. Glycine transaminase (EC 2.6.1.4, 2.6.1.44), encoded by lp_0710.
- 2-Oxoglutarate + L-Isoleucine <=> L-Glutamate + (S)-3-Methyl-2-oxopentanoate in the cytosol. Isoleucine transaminase (EC 2.6.1.42), encoded by lp_2390.
- L-Glutamate + 3-(Imidazol-4-yl)-2-oxopropyl phosphate => 2-Oxoglutarate + L-Histidinol phosphate in the cytosol. Histidinol-phosphate transaminase (EC 2.6.1.9), encoded by lp_2551.
- 2-Oxoglutarate + Ornithine => L-Glutamate + L-Glutamate 5-semialdehyde in the cytosol. Ornithine transaminase (EC 2.6.1.13), encoded by lp_0531.
- L-Histidinol phosphate + H2O => L-Histidinol + Phosphate in the cytosol. Histidinol-phosphatase (EC 3.1.3.15), encoded by (lp_2558) or (lp_2147) or (lp_2563).
- H2O + L-Histidinol + 2 NAD+ => 3 H+ + L-Histidine + 2 NADH in the cytosol. Histidinol dehydrogenase (EC 1.1.1.23), encoded by lp_2559.
- Glycine + 5-Phospho-beta-D-ribosylamine + ATP C10H12N5O13P3 <=> N1-(5-Phospho-D-ribosyl)glycinamide + H+ + Phosphate + ADP C10H12N5O10P2 in the cytosol. Phosphoribosylglycinamide synthase (EC 6.3.4.13), encoded by lp_2719.
- N1-(5-Phospho-D-ribosyl)glycinamide + 10-Formyltetrahydrofolate <=> N2-Formyl-N1-(5-phospho-D-ribosyl)glycinamide + H+ + 5,6,7,8-Tetrahydrofolate in the cytosol. Phosphoribosylglycinamide formyltransferase (EC 2.1.2.2), encoded by lp_2721.
- L-Glutamine + H2O + ATP C10H12N5O13P3 + N2-Formyl-N1-(5-phospho-D-ribosyl)glycinamide => ADP C10H12N5O10P2 + 2-(Formamido)-N1-(5-phospho-D-ribosyl)acetamidine + L-Glutamate + H+ + Phosphate in the cytosol. Phosphoribosylformylglycinamidine synthase (EC 6.3.5.3), encoded by (lp_2724 and lp_2725) or (lp_2726 and lp_2724 and lp_2725).
- ATP C10H12N5O13P3 + 2-(Formamido)-N1-(5-phospho-D-ribosyl)acetamidine => Phosphate + 5-amino-1-(5-phospho-D-ribosyl)imidazole + 2 H+ + ADP C10H12N5O10P2 in the cytosol. Phosphoribosylaminoimidazole synthase (EC 6.3.3.1), encoded by lp_2722.
- ATP C10H12N5O13P3 + Bicarbonate + 5-amino-1-(5-phospho-D-ribosyl)imidazole => 5-phosphoribosyl-5-carboxyaminoimidazole + H+ + Phosphate + ADP C10H12N5O10P2 in the cytosol. Phosphoribosylaminoimidazole carboxylase (EC 6.3.4.18), encoded by (lp_1141) or (lp_2728).
- 5-amino-1-(5-phospho-D-ribosyl)imidazole-4-carboxylate <=> 5-phosphoribosyl-5-carboxyaminoimidazole in the cytosol. Phosphoribosylaminoimidazole carboxylase (mutase rxn) (EC 5.4.99.18), encoded by lp_2729.
- 5-amino-1-(5-phospho-D-ribosyl)imidazole + CO2 <=> H+ + 5-amino-1-(5-phospho-D-ribosyl)imidazole-4-carboxylate in the cytosol. Phosphoribosylaminoimidazole carboxylase (EC 4.1.1.21), encoded by lp_2729 and lp_2728.
- 5-amino-1-(5-phospho-D-ribosyl)imidazole-4-carboxylate + ATP C10H12N5O13P3 + L-Aspartate <=> (S)-2-[5-Amino-1-(5-phospho-D-ribosyl)imidazole-4-carboxamido]succinate + ADP C10H12N5O10P2 + H+ + Phosphate in the cytosol. Phosphoribosylaminoimidazolesuccinocarboxamide synthase (EC 6.3.2.6), encoded by lp_2727.
- (S)-2-[5-Amino-1-(5-phospho-D-ribosyl)imidazole-4-carboxamido]succinate <=> 5-Amino-1-(5-Phospho-D-ribosyl)imidazole-4-carboxamide + Fumarate in the cytosol. Adenylosuccinate lyase (EC 4.3.2.2), encoded by lp_3269.
- 10-Formyltetrahydrofolate + 5-Amino-1-(5-Phospho-D-ribosyl)imidazole-4-carboxamide <=> 5-Formamido-1-(5-phospho-D-ribosyl)imidazole-4-carboxamide + 5,6,7,8-Tetrahydrofolate in the cytosol. Phosphoribosylaminoimidazolecarboxamide formyltransferase (EC 2.1.2.3), encoded by lp_2720.
- IMP C10H11N4O8P + H2O <=> 5-Formamido-1-(5-phospho-D-ribosyl)imidazole-4-carboxamide in the cytosol. IMP cyclohydrolase (EC 2.1.2.3, 3.5.4.10), encoded by lp_2720.
- 5,6,7,8-Tetrahydrofolate + L-Serine <=> H2O + Glycine + 5,10-Methylenetetrahydrofolate in the cytosol. Glycine hydroxymethyltransferase, reversible (EC 2.1.2.1), encoded by lp_2375.
- Glyoxylate + L-Serine <=> Glycine + Hydroxypyruvate in the cytosol. Serine-glyoxilate aminotransferase (EC 2.6.1.45), encoded by lp_0710.
- L-Alanine + Glyoxylate <=> Glycine + Pyruvate in the cytosol. Alanine glyoxylate aminotransferase  irreversible (EC 2.6.1.44), encoded by lp_0710.
- H+ + Pyruvate => Acetaldehyde + CO2 in the cytosol. Pyruvate decarboxylase (EC 4.1.1.1), encoded by lp_3054.
- Ethanol + NAD+ <=> H+ + Acetaldehyde + NADH in the cytosol. Alcohol dehydrogenase (ethanol) (EC 1.1.1.1, 1.1.1.71), encoded by (lp_3054) or (lp_3662) or (lp_2873) or (lp_3051).
- Acetaldehyde + NAD+ + H2O => Acetate + NADH + 2 H+ in the cytosol. Aldehyde dehydrogenase (acetaldehyde, NAD) (EC 1.2.1.3, 1.2.1.5), encoded by (lp_0047) or (lp_3092) or (lp_0047 and lp_3092).
- L-Cysteine + O Acetyl L homoserine C6H11NO4 <=> Acetate + L-Cystathionine + H+ in the cytosol. Metb1 (rev) (EC 2.5.1.48), encoded by (lp_2634) or (lp_0255).
- H2O + N6-Acetyl-LL-2,6-diaminoheptanedioate <=> LL-2,6-Diaminoheptanedioate + Acetate in the cytosol. N-acetyl-L,L-diaminopimelate deacetylase (EC 3.5.1.47), encoded by (lp_2263) or (lp_3044) or (lp_1664).
- LL-2,6-Diaminoheptanedioate <=> Meso-2,6-Diaminoheptanedioate in the cytosol. Diaminopimelate epimerase (EC 5.1.1.7), encoded by lp_2185.
- H+ + Meso-2,6-Diaminoheptanedioate => CO2 + L-Lysine in the cytosol. Diaminopimelate decarboxylase (EC 4.1.1.20), encoded by lp_1713.
- Acetaldehyde + H2O + NADP+ => Acetate + 2 H+ + NADPH in the cytosol. Aldehyde dehydrogenase (acetaldehyde, NADP) (EC 1.2.1.-, 1.2.1.4, 1.2.1.5), encoded by (lp_3045) or (lp_2568) or (lp_2089) or (lp_0364) or (lp_1668) or (lp_0047).
- H+ + 2 Pyruvate => (S)-2-Acetolactate + CO2 in the cytosol. Acetolactate synthase (EC 2.2.1.6), encoded by (lp_0852) or (lp_3589) or (lp_3587) or (lp_0849) or (lp_2629) or (lp_1005).
- Pyruvate + H+ + Lipoamide C8H15NOS2 => S-Acetyldihydrolipoamide + CO2 in the cytosol. Pyruvate dehydrogenase (lipoamide) (EC 1.2.4.1), encoded by (lp_2151) or (lp_2153 and lp_2154).
- 2-Oxobutanoate + H+ + Pyruvate => CO2 + (S)-2-Aceto-2-hydroxybutanoate in the cytosol. 2-aceto-2-hydroxybutanoate synthase (EC 2.2.1.6), encoded by lp_1005.
- L-Serine <=> H+ + Pyruvate + Ammonia in the cytosol. SER AL (EC 4.3.1.15, 4.3.1.17, 4.3.1.19), encoded by lp_2776.
- H+ + Pyruvate + Glyceraldehyde 3-phosphate => CO2 + 1-deoxy-D-xylulose 5-phosphate in the cytosol. 1-deoxy-D-xylulose 5-phosphate synthase (EC 2.2.1.7), encoded by lp_2610.
- H+ + Hydroxypyruvate + NADPH => (R)-Glycerate + NADP+ in the cytosol. Hydroxypyruvate reductase (NADPH) (EC 1.1.1, 1.1.1.79, 1.1.1.81), encoded by (lp_0785) or (lp_2548).
- (R)-Glycerate + ATP C10H12N5O13P3 => 3-Phospho-D-glycerate + H+ + ADP C10H12N5O10P2 in the cytosol. Glycerate kinase (EC 2.7.1.31), encoded by lp_3266.
- D-Glycerate 2-phosphate <=> 3-Phospho-D-glycerate in the cytosol. Phosphoglycerate mutase (EC 5.4.2.1, 5.4.2.11, 5.4.2.12), encoded by (lp_3170) or (lp_0900) or (lp_1785) or (lp_0901) or (lp_2868) or (lp_2785) or (lp_2170) or (lp_0971) or (lp_0597) or (lp_0205) or (lp_1838) or (lp_3495) or (lp_3234) or (lp_3502) or (lp_1685).
- 3-Phospho-D-glycerate + ATP C10H12N5O13P3 <=> ADP C10H12N5O10P2 + 3-Phospho-D-glyceroyl phosphate in the cytosol. Phosphoglycerate kinase (EC 2.7.2.3), encoded by lp_0790.
- Glyceraldehyde 3-phosphate + Phosphate + NAD+ <=> NADH + 3-Phospho-D-glyceroyl phosphate + H+ in the cytosol. Glyceraldehyde-3-phosphate dehydrogenase (EC 1.2.1.12, 1.2.1.59), encoded by lp_0789.
- 3-Phospho-D-glyceroyl phosphate + H+ + NADPH => Glyceraldehyde 3-phosphate + NADP+ + Phosphate in the cytosol. Glyceraldehyde-3-phosphate dehydrogenase (NAD(P)+) (phosphorylating) (EC 1.2.1.13, 1.2.1.59), encoded by lp_0789.
- D-Erythrose 4-phosphate + D-Xylulose 5-phosphate <=> D-Fructose 6-phosphate + Glyceraldehyde 3-phosphate in the cytosol. Transketolase (EC 2.2.1.1), encoded by (lp_3135) or (lp_3538) or (lp_1083) or (lp_0489 and lp_0491) or (lp_2153 and lp_0489) or (lp_0489).
- D-Mannose 6-phosphate <=> D-Fructose 6-phosphate in the cytosol. Mannose-6-phosphate isomerase (EC 5.3.1.8), encoded by lp_2384.
- ATP C10H12N5O13P3 + D-Fructose 6-phosphate => ADP C10H12N5O10P2 + D-Fructose 1,6-bisphosphate + H+ in the cytosol. Phosphofructokinase (EC 2.7.1.11), encoded by lp_2096 and lp_1898.
- D-Fructose 1,6-bisphosphate <=> Dihydroxyacetone phosphate + Glyceraldehyde 3-phosphate in the cytosol. Fructose-bisphosphate aldolase (EC 4.1.2.13), encoded by lp_0330.
- Glycerol 3-phosphate + FAD <=> Dihydroxyacetone phosphate + FADH2 in the cytosol. Glycerol-3-phosphate dehydrogenase (FAD) (EC 1.1.5.3, 1.1.99.5), encoded by lp_0371.
- D-Fructose 1-phosphate <=> Dihydroxyacetone phosphate + D-Glyceraldehyde in the cytosol. D Fructose 1 phosphate D glyceraldehyde 3 phosphate lyase (EC 4.1.2.13), encoded by lp_0330.
- NADH + Dihydroxyacetone phosphate + H+ <=> Glycerol 3-phosphate + NAD+ in the cytosol. Glycerol 3 phosphate dehydrogenase  NAD (EC 1.1.1.8, 1.1.1.94), encoded by (lp_0756) or (lp_0371).
- Glycerol 3-phosphate + NADP+ <=> Dihydroxyacetone phosphate + H+ + NADPH in the cytosol. Glycerol-3-phosphate dehydrogenase (NADP) (EC 1.1.1.94), encoded by lp_0756.
- Dihydroxyacetone phosphate <=> Glyceraldehyde 3-phosphate in the cytosol. Triose-phosphate isomerase (EC 5.3.1.1), encoded by (lp_0790) or (lp_0791).
- Glyceraldehyde 3-phosphate + Sedoheptulose 7-phosphate <=> D-Erythrose 4-phosphate + D-Fructose 6-phosphate in the cytosol. Transaldolase (EC 2.2.1.2), encoded by (lp_3539) or (lp_2600) or (lp_3617).
- D-Erythrose 4-phosphate + Phosphoenolpyruvate + H2O => 2-Dehydro-3-deoxy-D-arabino-heptonate 7-phosphate + Phosphate in the cytosol. 3-deoxy-D-arabino-heptulosonate 7-phosphate synthetase (EC 2.5.1.54), encoded by lp_1085.
- 2-Dehydro-3-deoxy-D-arabino-heptonate 7-phosphate => Phosphate + 3-Dehydroquinate in the cytosol. 3-dehydroquinate synthase (EC 4.2.3.4), encoded by lp_1086.
- Quinate + NAD+ <=> NADH + 3-Dehydroquinate + 2 H+ in the cytosol. Quinate dehydrogenase (EC 1.1.1.24, 1.1.1.282), encoded by lp_3494.
- 3-Dehydroquinate => 3-Dehydroshikimate + H2O in the cytosol. 3-dehydroquinate dehydratase, irreversible (EC 4.2.1.10), encoded by (lp_0792) or (lp_3493).
- 3-Dehydroshikimate + H+ + NADPH <=> Shikimate + NADP+ in the cytosol. Shikimate dehydrogenase (EC 1.1.1.25, 1.1.1.282), encoded by (lp_3498) or (lp_3499) or (lp_3494) or (lp_1084).
- ATP C10H12N5O13P3 + Shikimate => ADP C10H12N5O10P2 + Shikimate 5-phosphate + H+ in the cytosol. Shikimate kinase (EC 2.7.1.71), encoded by (lp_1086) or (lp_2033).
- Shikimate 5-phosphate + Phosphoenolpyruvate <=> 5-O-(1-Carboxyvinyl)-3-phosphoshikimate + Phosphate in the cytosol. 3-phosphoshikimate 1-carboxyvinyltransferase (EC 2.5.1.19), encoded by lp_2035.
- 5-O-(1-Carboxyvinyl)-3-phosphoshikimate => Chorismate + Phosphate in the cytosol. Chorismate synthase (EC 4.2.3.5), encoded by lp_2037.
- Chorismate + Ammonium => H+ + H2O + Anthranilate + Pyruvate in the cytosol. Anthranilate synthase 2 (EC 4.1.3.27), encoded by lp_1652 and lp_1653.
- Anthranilate + 5-Phospho-alpha-D-ribose 1-diphosphate => N-(5-Phospho-D-ribosyl)anthranilate + Diphosphate in the cytosol. Anthranilate phosphoribosyltransferase (EC 2.4.2.18), encoded by (lp_1652) or (lp_1654).
- N-(5-Phospho-D-ribosyl)anthranilate => 1-(2-Carboxyphenylamino)-1-deoxy-D-ribulose 5-phosphate in the cytosol. Phosphoribosylanthranilate isomerase (irreversible) (EC 5.3.1.24), encoded by (lp_1655) or (lp_2556) or (lp_1656).
- 1-(2-Carboxyphenylamino)-1-deoxy-D-ribulose 5-phosphate + H+ => H2O + C'-(3-Indolyl)-glycerol 3-phosphate + CO2 in the cytosol. Indole-3-glycerol-phosphate synthase (EC 4.1.1.48), encoded by lp_1655.
- C'-(3-Indolyl)-glycerol 3-phosphate => Glyceraldehyde 3-phosphate + Indole in the cytosol. Tryptophan synthase (indoleglycerol phosphate) (EC 4.1.2.8, 4.2.1.20), encoded by lp_1658 and lp_1657.
- D-Xylulose 5-phosphate + Alpha-D-Ribose 5-phosphate <=> Sedoheptulose 7-phosphate + Glyceraldehyde 3-phosphate in the cytosol. Transketolase (EC 2.2.1.1), encoded by (lp_3135) or (lp_3538) or (lp_1083) or (lp_0489 and lp_0491) or (lp_2153 and lp_0489) or (lp_0489).
- ATP C10H12N5O13P3 + Sedoheptulose 7-phosphate => ADP C10H12N5O10P2 + Sedoheptulose 1,7-bisphosphate + H+ in the cytosol. Phosphofructokinase (s7p) (EC 2.7.1, 2.7.1.11), encoded by lp_1898.
- Sedoheptulose 1,7-bisphosphate <=> D-Erythrose 4-phosphate + Dihydroxyacetone phosphate in the cytosol. Sedoheptulose 1,7-bisphosphate D-glyceraldehyde-3-phosphate-lyase (EC 4.1.2, 4.1.2.13), encoded by lp_0330.
- L-Serine + Indole => H2O + L-Tryptophan in the cytosol. Tryptophan synthase (indole) (EC 4.2.1.122, 4.2.1.20), encoded by lp_1658 and lp_1657.
- C'-(3-Indolyl)-glycerol 3-phosphate + L-Serine => Glyceraldehyde 3-phosphate + H2O + L-Tryptophan in the cytosol. Tryptophan synthase (indoleglycerol phosphate) (EC 4.2.1.20), encoded by lp_1658 and lp_1657.
- L-Glutamine + Chorismate => L-Glutamate + H+ + Pyruvate + Anthranilate in the cytosol. Anthranilate synthase (EC 4.1.3.27), encoded by (lp_1654 and lp_1652) or (lp_1652) or (lp_0117) or (lp_1652 and lp_1653) or (lp_1654).
- Chorismate => Prephenate in the cytosol. Chorismate mutase (EC 5.4.99.5), encoded by lp_1085.
- D-Glucose 6-phosphate <=> D-Fructose 6-phosphate in the cytosol. Glucose-6-phosphate isomerase (EC 5.3.1.9), encoded by lp_2502.
- Beta D glucose 6 phosphate C6H11O9P <=> D-Fructose 6-phosphate in the cytosol. Glucose 6 phosphate isomerase (EC 5.3.1.9), encoded by lp_2502.
- Glycerol 3-phosphate + Palmitoyl-ACP (n-C16:0ACP) => 1-hexadecanoyl-sn-glycerol 3-phosphate + Acyl carrier protein in the cytosol. Glycerol-3-phosphate acyltransferase (C16:0) (EC 2.3.1.15), encoded by lp_1842 and lp_1628.
- 1-hexadecanoyl-sn-glycerol 3-phosphate + Palmitoyl-ACP (n-C16:0ACP) => Acyl carrier protein + 1,2-dihexadecanoyl-sn-glycerol 3-phosphate in the cytosol. 1-hexadecanoyl-sn-glycerol 3-phosphate O-acyltransferase (n-C16:0) (EC 2.3.1.51), encoded by lp_2060.
- CTP C9H12N3O14P3 + H+ + 1,2-dihexadecanoyl-sn-glycerol 3-phosphate => CDP-1,2-dihexadecanoylglycerol + Diphosphate in the cytosol. CDP-diacylglycerol synthetase (n-C16:0) (EC 2.7.7.41), encoded by (lp_2279) or (lp_1380) or (lp_2050).
- Octadecanoyl-ACP (n-C18:0ACP) + Glycerol 3-phosphate => Acyl carrier protein + 1-octadecanoyl-sn-glycerol 3-phosphate in the cytosol. Glycerol-3-phosphate acyltransferase (C18:0) (EC 2.3.1.15), encoded by (lp_1842) or (lp_1628).
- 1-octadecanoyl-sn-glycerol 3-phosphate + Octadecanoyl-ACP (n-C18:0ACP) => 1,2-dioctadecanoyl-sn-glycerol 3-phosphate + Acyl carrier protein in the cytosol. 1-octadecanoyl-sn-glycerol 3-phosphate O-acyltransferase (n-C18:0) (EC 2.3.1.51), encoded by lp_2060.
- CTP C9H12N3O14P3 + H+ + 1,2-dioctadecanoyl-sn-glycerol 3-phosphate => Diphosphate + CDP-1,2-dioctadecanoylglycerol in the cytosol. CDP-diacylglycerol synthetase (n-C18:0) (EC 2.7.7.41), encoded by (lp_2279) or (lp_1380) or (lp_2050).
- Glycerol 3-phosphate + Myristoyl-ACP (n-C14:0ACP) => Acyl carrier protein + 1-tetradecanoyl-sn-glycerol 3-phosphate in the cytosol. Glycerol-3-phosphate acyltransferase (C14:0) (EC 2.3.1.15), encoded by lp_1628.
- 1-tetradecanoyl-sn-glycerol 3-phosphate + Myristoyl-ACP (n-C14:0ACP) => Acyl carrier protein + 1,2-ditetradecanoyl-sn-glycerol 3-phosphate in the cytosol. 1-tetradecanoyl-sn-glycerol 3-phosphate O-acyltransferase (n-C14:0) (EC 2.3.1.51), encoded by lp_2060.
- CTP C9H12N3O14P3 + 1,2-ditetradecanoyl-sn-glycerol 3-phosphate + H+ => CDP-1,2-ditetradecanoylglycerol + Diphosphate in the cytosol. CDP-diacylglycerol synthetase (n-C14:0) (EC 2.7.7.41), encoded by (lp_2279) or (lp_1380) or (lp_2050).
- Glycerol 3-phosphate + Cis-octadec-11-enoyl-[acyl-carrier protein] (n-C18:1) => 1-octadec-11-enoyl-sn-glycerol 3-phosphate + Acyl carrier protein in the cytosol. Glycerol-3-phosphate acyltransferase (C18:1) (EC 2.3.1.15), encoded by (lp_1842) or (lp_1628).
- 1-octadec-11-enoyl-sn-glycerol 3-phosphate + Cis-octadec-11-enoyl-[acyl-carrier protein] (n-C18:1) => 1,2-dioctadec-11-enoyl-sn-glycerol 3-phosphate + Acyl carrier protein in the cytosol. 1-octadec-7-enoyl-sn-glycerol 3-phosphate O-acyltransferase (n-C18:1) (EC 2.3.1.51), encoded by lp_2060.
- H+ + CTP C9H12N3O14P3 + 1,2-dioctadec-11-enoyl-sn-glycerol 3-phosphate => CDP-1,2-dioctadec-11-enoylglycerol + Diphosphate in the cytosol. CDP-diacylglycerol synthetase (n-C18:1) (EC 2.7.7.41), encoded by (lp_2279) or (lp_1380) or (lp_2050).
- Dodecanoyl-ACP (n-C12:0ACP) + Glycerol 3-phosphate => 1-dodecanoyl-sn-glycerol 3-phosphate + Acyl carrier protein in the cytosol. Glycerol-3-phosphate acyltransferase (C12:0) (EC 2.3.1.15), encoded by lp_1628.
- 1-dodecanoyl-sn-glycerol 3-phosphate + Dodecanoyl-ACP (n-C12:0ACP) => Acyl carrier protein + 1,2-didodecanoyl-sn-glycerol 3-phosphate in the cytosol. 1-tetradecanoyl-sn-glycerol 3-phosphate O-acyltransferase (n-C12:0) (EC 2.3.1.51), encoded by lp_2060.
- H+ + 1,2-didodecanoyl-sn-glycerol 3-phosphate + CTP C9H12N3O14P3 => CDP-1,2-didodecanoylglycerol + Diphosphate in the cytosol. CDP-diacylglycerol synthetase (n-C12:0) (EC 2.7.7.41), encoded by (lp_2279) or (lp_1380) or (lp_2050).
- Glycerol 3-phosphate + Cis-hexadec-9-enoyl-[acyl-carrier protein] (n-C16:1) => Acyl carrier protein + 1-hexadec-9-enoyl-sn-glycerol 3-phosphate in the cytosol. Glycerol-3-phosphate acyltransferase (C16:1) (EC 2.3.1.15), encoded by lp_1842 and lp_1628.
- 1-hexadec-9-enoyl-sn-glycerol 3-phosphate + Cis-hexadec-9-enoyl-[acyl-carrier protein] (n-C16:1) => Acyl carrier protein + 1,2-dihexadec-9-enoyl-sn-glycerol 3-phosphate in the cytosol. 1-hexadec-7-enoyl-sn-glycerol 3-phosphate O-acyltransferase (n-C16:1) (EC 2.3.1.51), encoded by lp_2060.
- 1,2-dihexadec-9-enoyl-sn-glycerol 3-phosphate + CTP C9H12N3O14P3 + H+ => CDP-1,2-dihexadec-9-enoylglycerol + Diphosphate in the cytosol. CDP-diacylglycerol synthetase (n-C16:1) (EC 2.7.7.41), encoded by (lp_2279) or (lp_1380) or (lp_2050).
- H2O + NAD+ + D-Glyceraldehyde <=> 2 H+ + NADH + (R)-Glycerate in the cytosol. D-Glyceraldehyde dehydrogenase (EC 1.2.1.3), encoded by (lp_0047) or (lp_3092).
- ATP C10H12N5O13P3 + (R)-Glycerate => D-Glycerate 2-phosphate + ADP C10H12N5O10P2 + H+ in the cytosol. Glycerate kinase (EC 2.7.1.165, 2.7.1.31), encoded by lp_3266.
- D-Glycerate 2-phosphate <=> H2O + Phosphoenolpyruvate in the cytosol. Enolase (EC 4.2.1.11), encoded by lp_0792.
- CDP C9H12N3O11P2 + Phosphoenolpyruvate + H+ => CTP C9H12N3O14P3 + Pyruvate in the cytosol. Pyruvate kinase(4) (EC 2.7.1.40), encoded by lp_1897.
- CDP C9H12N3O11P2 + ATP C10H12N5O13P3 <=> ADP C10H12N5O10P2 + CTP C9H12N3O14P3 in the cytosol. Nucleoside-diphosphate kinase (ATP:CDP) (EC 2.7.4.6), encoded by (lp_1058) or (lp_0242) or (lp_1897).
- 2-C-methyl-D-erythritol 4-phosphate + H+ + CTP C9H12N3O14P3 => Diphosphate + 4-(cytidine 5'-diphospho)-2-C-methyl-D-erythritol in the cytosol. 2-C-methyl-D-erythritol 4-phosphate cytidylyltransferase (EC 2.7.7.60), encoded by lp_1816.
- 4-(cytidine 5'-diphospho)-2-C-methyl-D-erythritol + ATP C10H12N5O13P3 => 2-phospho-4-(cytidine 5'-diphospho)-2-C-methyl-D-erythritol + ADP C10H12N5O10P2 + H+ in the cytosol. 4-(cytidine 5'-diphospho)-2-C-methyl-D-erythritol kinase (EC 2.7.1.148), encoded by lp_0460.
- Phosphatidic acid Hp specific + CTP C9H12N3O14P3 + H+ <=> CDP-Diacylglycerol Hp specific + Diphosphate in the cytosol. DASYN HP (EC 2.7.7.41), encoded by lp_2050.
- CTP C9H12N3O14P3 + 1,2-ditetradec-7-enoyl-sn-glycerol 3-phosphate + H+ => CDP-1,2-ditetradec-7-enoylglycerol + Diphosphate in the cytosol. CDP-diacylglycerol synthetase (n-C14:1) (EC 2.7.7.41), encoded by lp_2050.
- CTP C9H12N3O14P3 + R Mevalonate C6H11O4 => CDP C9H12N3O11P2 + H+ + R 5 Phosphomevalonate C6H10O7P in the cytosol. Mevalonate kinase  ctp (EC 2.7.1.36), encoded by lp_1735.
- R 5 Phosphomevalonate C6H10O7P + ATP C10H12N5O13P3 => ADP C10H12N5O10P2 + R 5 Diphosphomevalonate C6H10O10P2 in the cytosol. Phosphomevalonate kinase (EC 2.7.4.2), encoded by lp_1733.
- ATP C10H12N5O13P3 + R 5 Diphosphomevalonate C6H10O10P2 => Isopentenyl diphosphate + ADP C10H12N5O10P2 + CO2 + Phosphate in the cytosol. Diphosphomevalonate decarboxylase (EC 4.1.1.33), encoded by lp_1734.
- Isopentenyl diphosphate + Dimethylallyl diphosphate => Geranyl diphosphate + Diphosphate in the cytosol. Dimethylallyltranstransferase (EC 2.5.1.1), encoded by (lp_1066) or (lp_1134) or (lp_1602).
- Isopentenyl diphosphate + Geranyl diphosphate => Farnesyl diphosphate + Diphosphate in the cytosol. Geranyltranstransferase (EC 2.5.1.10), encoded by (lp_1066) or (lp_1134) or (lp_1602) or (lp_3263).
- Farnesyl diphosphate + 7 Isopentenyl diphosphate => All trans Decaprenyl diphosphate + 7 Diphosphate in the cytosol. Decaprenyl synthase (EC 2.5.1.91), encoded by lp_2051.

Subsystem: map01110